EMBL GEMs Staphylococcus succinus 14BME20: Glutamate metabolism
Organism: Staphylococcus succinus 14BME20
3 reactions and 5 genes.
The model file names no subsystems; reactions are grouped by the subsystem or pathway that their identifiers have in BiGG, VMH, KEGG or MetaCyc, so a group may be only a fragment of its pathway.

1. Glutamine synthetase (GLNS), EC 6.3.1.2
   ATP + L-Glutamate + Ammonium => ADP + L-Glutamine + H+ + Phosphate  (cytosol)
   Genes: glnA [WP_046836305_1]

2. Glutamate synthase  NADH2 (GLUSx), EC 1.4.1.14
   2-Oxoglutarate + L-Glutamine + H+ + Nicotinamide adenine dinucleotide - reduced => 2 L-Glutamate + Nicotinamide adenine dinucleotide  (cytosol)
   Genes: (PYW31_RS11865 [WP_046836854_1] and WP_073505055.1) or (PYW31_RS11865 [WP_046836854_1] and WP_073505600.1)

3. Glutamate dehydrogenase  NAD (GLUDxi), EC 1.4.1.4
   L-Glutamate + H2O + Nicotinamide adenine dinucleotide => 2-Oxoglutarate + H+ + Nicotinamide adenine dinucleotide - reduced + Ammonium  (cytosol)
   Genes: WP_069823343.1

Genes: glnA, WP_069823343.1, PYW31_RS11865, WP_073505055.1, WP_073505600.1